Galactose metabolism in Escherichia coli P0304777 14
Subsystem of AGORA2 Escherichia coli P0304777 14, a genome-scale metabolic model of Escherichia coli P0304777 14, version 2.01. It holds 11 reactions and 13 genes.

1. galactonate dehydratase (GALCTND), EC 4.2.1.6
   D-Galactonate -> 2-Dehydro-3-deoxy-D-galactonate + H2O  (cytosol)
   Genes: ECP030477714_RS21975

2. 2-dehydro-3-deoxygalactonokinase (DDGALK), EC 2.7.1.58
   2-Dehydro-3-deoxy-D-galactonate + ATP -> 2-Dehydro-3-deoxy-D-galactonate 6-phosphate + ADP + H+  (cytosol)
   Genes: ECP030477714_RS21985

3. 2-dehydro-3-deoxy-6-phosphogalactonate aldolase (DDPGALA), EC 4.1.2.21
   2-Dehydro-3-deoxy-D-galactonate 6-phosphate <-> Glyceraldehyde 3-phosphate + Pyruvate  (cytosol)
   Genes: ECP030477714_RS21980

4. Tagatose-bisphosphate aldolase (TGBPA), EC 4.1.2.40
   D-Tagatose 1,6-biphosphate <-> Dihydroxyacetone phosphate + Glyceraldehyde 3-phosphate  (cytosol)
   Genes: ECP030477714_RS18735

5. Galactitol-1-phosphate dehydrogenase (GLTPD), EC 1.1.1.251
   Galactitol 1-phosphate + NAD+ <-> H+ + NADH + D-Tagatose 6-phosphate  (cytosol)
   Genes: ECP030477714_RS12780

6. b-galactosidase (LACZ), EC 3.2.1.23
   H2O + Lactose -> D-Galactose + D-glucose  (cytosol)
   Genes: ECP030477714_RS03250

7. Galactokinase (GALK), EC 2.7.1.6
   ATP + D-Galactose -> ADP + D-galactopyranose 1-phosphate + H+  (cytosol)
   Genes: ECP030477714_RS04915

8. Galactose-1-Phosphate Uridylyltransferase (GALT), EC 2.7.7.10, 2.7.7.64
   D-galactopyranose 1-phosphate + H+ + UTP <-> Diphosphate + UDP-D-galactose(2-)  (cytosol)
   Genes: ECP030477714_RS04920

9. UDPglucose 4-Epimerase (UDPG4E), EC 5.1.3.2
   UDPglucose <-> UDP-D-galactose(2-)  (cytosol)
   Genes: ECP030477714_RS12550 or ECP030477714_RS04925 or ECP030477714_RS12560

10. UDPglucose-Hexose-1-Phosphate Uridylyltransferase (UGLT), EC 2.7.7.12
   D-galactopyranose 1-phosphate + UDPglucose <-> D-Glucose 1-phosphate + UDP-D-galactose(2-)  (cytosol)

11. UTP-Glucose-1-Phosphate Uridylyltransferase (GALU), EC 2.7.7.9
   D-Glucose 1-phosphate + H+ + UTP <-> Diphosphate + UDPglucose  (cytosol)
   Genes: ECP030477714_RS07675 or ECP030477714_RS12555